Lactobacillus plantarum strain RI-513 (Tjmoutinho/Lactobacillus): Carbon fixation in photosynthetic organisms
Organism: Lactiplantibacillus plantarum
4 reactions and 6 genes.
The model file names no subsystems; reactions are grouped by the subsystem or pathway that their identifiers have in BiGG, VMH, KEGG or MetaCyc, so a group may be only a fragment of its pathway.

1. Sedoheptulose 1,7-bisphosphate D-glyceraldehyde-3-phosphate-lyase (rxn01334_c), EC 4.1.2.-, 4.1.2.13
   Sedoheptulose 1,7-bisphosphate <=> Glycerone-phosphate + D-Erythrose4-phosphate  (cytosol)
   Genes: 1590_._382_._peg_._2243

2. D-Fructose 6-phosphate:D-glyceraldehyde-3-phosphate glycolaldehyde transferase (rxn00785_c), EC 2.2.1.1
   D-fructose-6-phosphate + Glyceraldehyde3-phosphate <=> D-Xylulose5-phosphate + D-Erythrose4-phosphate  (cytosol)
   Genes: 1590_._382_._peg_._587 or 1590_._382_._peg_._881

3. Sedoheptulose 1,7-bisphosphate 1-phosphohydrolase (rxn01345_c), EC 3.1.3.11, 3.1.3.37
   H2O + Sedoheptulose 1,7-bisphosphate => Phosphate + Sedoheptulose7-phosphate  (cytosol)
   Genes: 1590_._382_._peg_._529

4. D-fructose-6-phosphate D-erythrose-4-phosphate-lyase (adding phosphate; acetyl-phosphate-forming) (rxn00548_c), EC 4.1.2.22
   Phosphate + D-fructose-6-phosphate => H2O + Acetylphosphate + D-Erythrose4-phosphate  (cytosol)
   Genes: 1590_._382_._peg_._1807 or 1590_._382_._peg_._599

Genes: 1590_._382_._peg_._2243, 1590_._382_._peg_._529, 1590_._382_._peg_._1807, 1590_._382_._peg_._599, 1590_._382_._peg_._587, 1590_._382_._peg_._881